ecModel_batch (SysBioChalmers/EnzymeConstrained_humanModels): Tryptophan metabolism
Organism: Homo sapiens
52 reactions and 24 genes.

- 2-amino-3-carboxymuconate semialdehyde → H+ + H2O + quinolinate in the cytosol. HMR_4250, no gene assigned.
- crotonyl-CoA [mitochondria] + H2O [mitochondria] + 4.9017e-08 prot_P30084 [extracellular] + 4.9017e-08 prot_P40939 [extracellular] + 4.9017e-08 prot_Q08426 [extracellular] → (S)-3-hydroxybutyryl-CoA [mitochondria]. (No1), encoded by HADHA and EHHADH and ECHS1.
- (S)-3-hydroxybutyryl-CoA [mitochondria] + NAD+ [mitochondria] + 1.5288e-07 prot_P40939 [extracellular] + 1.5288e-07 prot_Q16836 [extracellular] + 1.5288e-07 prot_Q99714 [extracellular] → acetoacetyl-CoA [mitochondria] + H+ [mitochondria] + NADH [mitochondria]. (No1), encoded by HSD17B10 and HADHA and HADH.
- acetoacetyl-CoA [mitochondria] + CoA [mitochondria] + 9.4162e-06 prot_P24752 [extracellular] → 2 acetyl-CoA [mitochondria]. (No1), encoded by ACAT1.
- 2 acetyl-CoA [mitochondria] + 3.0864e-07 prot_P24752 [extracellular] → acetoacetyl-CoA [mitochondria] + CoA [mitochondria]. (reversible) (No1), encoded by ACAT1.
- 3-hydroxy-L-kynurenine [cytosol] + H+ [cytosol] + 0.00011201 prot_P20711 [extracellular] → 3-hydroxykynurenamine [cytosol] + CO2 [cytosol]. (No1), encoded by DDC.
- 3-hydroxykynurenamine + O2 → pmet_HMR_8092 in the cytosol. (arm), encoded by MAOB or MAOA.
- 5.144e-05 prot_P27338 [extracellular] + pmet_HMR_8092 [cytosol] → 4,8-dihydroxyquinoline [cytosol] + H+ [cytosol] + H2O2 [cytosol] + NH3 [cytosol]. (No1), encoded by MAOB.
- 5.144e-05 prot_P21397 [extracellular] + pmet_HMR_8092 [cytosol] → 4,8-dihydroxyquinoline [cytosol] + H+ [cytosol] + H2O2 [cytosol] + NH3 [cytosol]. (No2), encoded by MAOA.
- H2O + indole-3-acetaldehyde + NAD+ → pmet_HMR_8563 in the mitochondria. (arm), encoded by ALDH2 or ALDH1B1 or ALDH7A1.
- 2.4582e-05 prot_P05091 [extracellular] + pmet_HMR_8563 [mitochondria] → 2 H+ [mitochondria] + indoleacetate [mitochondria] + NADH [mitochondria]. (No1), encoded by ALDH2.
- 2.4582e-05 prot_P30837 [extracellular] + pmet_HMR_8563 [mitochondria] → 2 H+ [mitochondria] + indoleacetate [mitochondria] + NADH [mitochondria]. (No2), encoded by ALDH1B1.
- 2.4582e-05 prot_P49419 [extracellular] + pmet_HMR_8563 [mitochondria] → 2 H+ [mitochondria] + indoleacetate [mitochondria] + NADH [mitochondria]. (No3), encoded by ALDH7A1.
- AKG + kynurenine → pmet_HMR_8564 in the cytosol. (arm), encoded by AADAT or KYAT3 or KYAT1.
- 6.3131e-07 prot_Q8N5Z0 [extracellular] + pmet_HMR_8564 [cytosol] → 4-(2-aminophenyl)-2,4-dioxobutanoate [cytosol] + glutamate [cytosol]. (No1), encoded by AADAT.
- 4-(2-aminophenyl)-2,4-dioxobutanoate → 4-hydroxy-2-quinolinecarboxylic acid + H2O in the cytosol. HMR_8565, no gene assigned.
- 6.3131e-07 prot_Q6YP21 [extracellular] + pmet_HMR_8564 [cytosol] → 4-(2-aminophenyl)-2,4-dioxobutanoate [cytosol] + glutamate [cytosol]. (No2), encoded by KYAT3.
- 6.3131e-07 prot_Q16773 [extracellular] + pmet_HMR_8564 [cytosol] → 4-(2-aminophenyl)-2,4-dioxobutanoate [cytosol] + glutamate [cytosol]. (No3), encoded by KYAT1.
- H2O + melatonin → 6-hydroxymelatonin + 2 H+ in the cytosol. RE2426 (EC 3.4.21.59), no gene assigned.
- 6-hydroxymelatonin + 2 H+ → H2O + melatonin in the cytosol. RE2426C (reversible) (EC 3.4.21.59), no gene assigned.
- 4 H+ + 3 melatonin + 4 O2- → 3 formyl-N-acetyl-5-methoxykynurenamine + 2 H2O in the cytosol. RE2439 (EC 2.5.1.18), no gene assigned.
- 2 formyl-N-acetyl-5-methoxykynurenamine + H2O2 → CO2 + formate + H+ + 2 N-acetyl-5-methoxykynuramine in the cytosol. RE2440 (EC 2.5.1.18), no gene assigned.
- H2O + melatonin → H+ + melatonin radical in the cytosol. RE2601C (EC 3.4.15.1), no gene assigned.
- melatonin radical → cyclic-3-hydroxymelatonin + H+ in the cytosol. RE2746C, no gene assigned.
- H+ + melatonin radical → H2O + melatonin in the cytosol. RE2601C (reversible) (EC 3.4.15.1), no gene assigned.
- H+ + melatonin + NADPH + O2 → pmet_HMR_8566 in the cytosol. (arm), encoded by CYP1B1 or CYP1A1 or CYP1A2 or CYP2C19.
- pmet_HMR_8566 [cytosol] + 2.1786e-05 prot_Q16678 [extracellular] → 6-hydroxymelatonin [cytosol] + H2O [cytosol] + NADP+ [cytosol]. (No1), encoded by CYP1B1.
- pmet_HMR_8566 [cytosol] + 2.1786e-05 prot_P04798 [extracellular] → 6-hydroxymelatonin [cytosol] + H2O [cytosol] + NADP+ [cytosol]. (No2), encoded by CYP1A1.
- pmet_HMR_8566 [cytosol] + 2.1786e-05 prot_P05177 [extracellular] → 6-hydroxymelatonin [cytosol] + H2O [cytosol] + NADP+ [cytosol]. (No3), encoded by CYP1A2.
- pmet_HMR_8566 [cytosol] + 1.177e-05 prot_P33261 [extracellular] → 6-hydroxymelatonin [cytosol] + H2O [cytosol] + NADP+ [cytosol]. (No4), encoded by CYP2C19.
- H2O + NAD+ + 5-hydroxyindoleacetaldehyde → pmet_5HOXINDACTOXm in the mitochondria. 5-Hydroxyindoleacetaldehyde:NAD+ Oxidoreductase, Mitochondrial (arm), encoded by ALDH2 or ALDH1B1 or ALDH4A1.
- 7.9365e-05 prot_P05091 [extracellular] + pmet_5HOXINDACTOXm [mitochondria] → 2 H+ [mitochondria] + NADH [mitochondria] + 5-hydroxyindoleacetate [mitochondria]. 5-Hydroxyindoleacetaldehyde:NAD+ Oxidoreductase, Mitochondrial (No1), encoded by ALDH2.
- 7.9365e-05 prot_P30837 [extracellular] + pmet_5HOXINDACTOXm [mitochondria] → 2 H+ [mitochondria] + NADH [mitochondria] + 5-hydroxyindoleacetate [mitochondria]. 5-Hydroxyindoleacetaldehyde:NAD+ Oxidoreductase, Mitochondrial (No2), encoded by ALDH1B1.
- 2.3148e-05 prot_P30038 [extracellular] + pmet_5HOXINDACTOXm [mitochondria] → 2 H+ [mitochondria] + NADH [mitochondria] + 5-hydroxyindoleacetate [mitochondria]. 5-Hydroxyindoleacetaldehyde:NAD+ Oxidoreductase, Mitochondrial (No3), encoded by ALDH4A1.
- AKG + kynurenine → pmet_RE1233M in the mitochondria. Kynurenine-Oxoglutarate Transaminase (arm), encoded by AADAT or KYAT3.
- 6.3131e-07 prot_Q8N5Z0 [extracellular] + pmet_RE1233M [mitochondria] → glutamate [mitochondria] + H2O [mitochondria] + 4-hydroxy-2-quinolinecarboxylic acid [mitochondria]. Kynurenine-Oxoglutarate Transaminase (No1), encoded by AADAT.
- glutamate + H2O + 4-hydroxy-2-quinolinecarboxylic acid → pmet_RE1233M_REV in the mitochondria. Kynurenine-Oxoglutarate Transaminase (reversible) (arm), encoded by AADAT or KYAT3.
- 6.3131e-07 prot_Q8N5Z0 [extracellular] + pmet_RE1233M_REV [mitochondria] → AKG [mitochondria] + kynurenine [mitochondria]. Kynurenine-Oxoglutarate Transaminase (reversible) (No1), encoded by AADAT.
- AKG [mitochondria] + 3-hydroxy-L-kynurenine [mitochondria] + 6.3131e-07 prot_Q8N5Z0 [extracellular] → glutamate [mitochondria] + H2O [mitochondria] + xanthurenate [mitochondria]. Kynurenine-Oxoglutarate Transaminase (No1), encoded by AADAT.
- glutamate [mitochondria] + H2O [mitochondria] + xanthurenate [mitochondria] + 6.3131e-07 prot_Q8N5Z0 [extracellular] → AKG [mitochondria] + 3-hydroxy-L-kynurenine [mitochondria]. Kynurenine-Oxoglutarate Transaminase (reversible) (No1), encoded by AADAT.
- 2.2474e-07 prot_Q6YP21 [extracellular] + pmet_RE1233M_REV [mitochondria] → AKG [mitochondria] + kynurenine [mitochondria]. Kynurenine-Oxoglutarate Transaminase (reversible) (No2), encoded by KYAT3.
- 6.3131e-07 prot_Q6YP21 [extracellular] + pmet_RE1233M [mitochondria] → glutamate [mitochondria] + H2O [mitochondria] + 4-hydroxy-2-quinolinecarboxylic acid [mitochondria]. Kynurenine-Oxoglutarate Transaminase (No2), encoded by KYAT3.
- NADP+ [mitochondria] + 5-hydroxytryptophol [mitochondria] + 0.0064977 prot_Q8IWW8 [extracellular] → H+ [mitochondria] + NADPH [mitochondria] + 5-hydroxyindoleacetaldehyde [mitochondria]. Alcohol Dehydrogenase (No1), encoded by ADHFE1.
- H+ [mitochondria] + NADPH [mitochondria] + 5-hydroxyindoleacetaldehyde [mitochondria] + 0.0064977 prot_Q8IWW8 [extracellular] → NADP+ [mitochondria] + 5-hydroxytryptophol [mitochondria]. Alcohol Dehydrogenase (reversible) (No1), encoded by ADHFE1.
- GSH + 3-hydroxykynurenine-O-beta-D-glucoside → pmet_RE2443M in the mitochondria. Glutathione Transferase (arm), encoded by MGST1 or GSTZ1 or GSTK1.
- 2.0276e-07 prot_P10620 [extracellular] + pmet_RE2443M [mitochondria] → H2O [mitochondria] + glutathionyl-3-hydroxykynurenine glucoside [mitochondria]. Glutathione Transferase (No1), encoded by MGST1.
- H2O + glutathionyl-3-hydroxykynurenine glucoside → pmet_RE2443M_REV in the mitochondria. Glutathione Transferase (reversible) (arm), encoded by MGST1 or GSTZ1 or GSTK1.
- 2.8935e-08 prot_P10620 [extracellular] + pmet_RE2443M_REV [mitochondria] → GSH [mitochondria] + 3-hydroxykynurenine-O-beta-D-glucoside [mitochondria]. Glutathione Transferase (reversible) (No1), encoded by MGST1.
- 2.8935e-08 prot_O43708 [extracellular] + pmet_RE2443M_REV [mitochondria] → GSH [mitochondria] + 3-hydroxykynurenine-O-beta-D-glucoside [mitochondria]. Glutathione Transferase (reversible) (No2), encoded by GSTZ1.
- 2.8935e-08 prot_Q9Y2Q3 [extracellular] + pmet_RE2443M_REV [mitochondria] → GSH [mitochondria] + 3-hydroxykynurenine-O-beta-D-glucoside [mitochondria]. Glutathione Transferase (reversible) (No3), encoded by GSTK1.
- 2.0276e-07 prot_O43708 [extracellular] + pmet_RE2443M [mitochondria] → H2O [mitochondria] + glutathionyl-3-hydroxykynurenine glucoside [mitochondria]. Glutathione Transferase (No2), encoded by GSTZ1.
- 2.0276e-07 prot_Q9Y2Q3 [extracellular] + pmet_RE2443M [mitochondria] → H2O [mitochondria] + glutathionyl-3-hydroxykynurenine glucoside [mitochondria]. Glutathione Transferase (No3), encoded by GSTK1.

Genes: HADHA, EHHADH, ECHS1, HSD17B10, HADH, ACAT1, DDC, MAOB, MAOA, ALDH2, ALDH1B1, ALDH7A1, AADAT, KYAT3, KYAT1, CYP1B1, CYP1A1, CYP1A2, CYP2C19, ALDH4A1, ADHFE1, MGST1, GSTZ1, GSTK1